Tyrosine Tryptophan and Phenylalanine Metabolism in Saccharomyces cerevisiae S288C
Subsystem of iMM904_NADcorrected_1127_FTHFLm (tlawrence3/Tasmanian-Devil), a genome-scale metabolic model of Saccharomyces cerevisiae S288C. It holds 33 reactions and 29 genes.

1. catalase (CAT), EC 1.11.1.21, 1.11.1.6
   2 Hydrogen_peroxide => 2 H2O + O2  (cytoplasm)
   Genes: CTT1 [YGR088W]

2. catalase A peroxisomal (CATp), EC 1.11.1.21, 1.11.1.6
   2 Hydrogen_peroxide => 2 H2O + O2  (peroxisome)
   Genes: CTA1 [YDR256C]

3. 3 deoxy D arabino heptulosonate 7 phosphate synthetase (DDPA), EC 2.5.1.54
   D Erythrose 4 phosphate + H2O + Phosphoenolpyruvate => 2 Dehydro 3 deoxy D arabino heptonate 7 phosphate + Phosphate  (cytoplasm)
   Genes: ARO4 [YBR249C] or ARO3 [YDR035W]

4. 3 dehydroquinate synthase (DHQS), EC 4.2.3.4
   2 Dehydro 3 deoxy D arabino heptonate 7 phosphate => 3_Dehydroquinate + Phosphate  (cytoplasm)
   Genes: ARO1 [YDR127W]

5. 3 dehydroquinate dehydratase irreversible (DHQTi), EC 4.2.1.10
   3_Dehydroquinate => 3_Dehydroshikimate + H2O  (cytoplasm)
   Genes: ARO1 [YDR127W]

6. shikimate dehydrogenase (SHK3D)
   3_Dehydroshikimate + H + Nicotinamide adenine dinucleotide phosphate reduced => NADP+ + Shikimate  (cytoplasm)
   Genes: ARO1 [YDR127W]

7. shikimate kinase (SHKK), EC 2.7.1.71
   ATP + Shikimate => ADP + H + Shikimate 5 phosphate  (cytoplasm)
   Genes: ARO1 [YDR127W]

8. 3 phosphoshikimate 1 carboxyvinyltransferase irreversible (PSCVTi)
   Phosphoenolpyruvate + Shikimate 5 phosphate => 5 O 1 Carboxyvinyl 3 phosphoshikimate + Phosphate  (cytoplasm)
   Genes: ARO1 [YDR127W]

9. chorismate synthase (CHORS), EC 4.2.3.5
   5 O 1 Carboxyvinyl 3 phosphoshikimate => chorismate + Phosphate  (cytoplasm)
   Genes: ARO2 [YGL148W]

10. chorismate mutase (CHORM), EC 5.4.99.5
   chorismate => Prephenate  (cytoplasm)
   Genes: ARO7 [YPR060C]

11. prephenate dehydrogenase (PPND), EC 1.3.1.12
   NAD+ + Prephenate => 3 4 Hydroxyphenyl pyruvate + CO2 + Nicotinamide adenine dinucleotide reduced  (cytoplasm)

12. tyrosine transaminase irreversible (TYRTAi), EC 2.6.1.1, 2.6.1.5, 2.6.1.57
   3 4 Hydroxyphenyl pyruvate + L_Glutamate => 2_Oxoglutarate + L_Tyrosine  (cytoplasm)
   Genes: ARO8 [YGL202W] or ARO9 [YHR137W] or AAT2 [YLR027C]

13. phenylalanine transaminase (PHETA1), EC 2.6.1.1, 2.6.1.5, 2.6.1.57
   2_Oxoglutarate + L_Phenylalanine <=> L_Glutamate + Phenylpyruvate  (cytoplasm)
   Genes: ARO9 [YHR137W] or ARO8 [YGL202W]

14. tryptophan transaminase (TRPTA), EC 2.6.1.27
   2_Oxoglutarate + L_Tryptophan <=> L_Glutamate + Indolepyruvate  (cytoplasm)
   Genes: ARO8 [YGL202W] or ARO9 [YHR137W]

15. Indole 3 pyruvate decarboxylase (INDPYRD), EC 4.1.1.43, 4.1.1.74
   H + Indolepyruvate <=> CO2 + Indole 3 acetaldehyde  (cytoplasm)
   Genes: PDC5 [YLR134W] or PDC1 [YLR044C] or PDC6 [YGR087C] or ARO10 [YDR380W]

16. L tyrosine N formyltransferase (TYRNFT)
   10_Formyltetrahydrofolate + L_Tyrosine => N Formyl L tyrosine + H + 5 6 7 8 Tetrahydrofolate  (cytoplasm)
   Genes: DIT1 [YDR403W]

17. N formyltyrosine oxidase (NFTYROX)
   2 N Formyl L tyrosine + H + Nicotinamide adenine dinucleotide phosphate reduced => N N bisformyl dityrosine + NADP+  (cytoplasm)
   Genes: DIT2 [YDR402C] and NCP1 [YHR042W]

18. prephenate dehydrogenase NADP (PPND2), EC 1.3.1.13
   NADP+ + Prephenate => 3 4 Hydroxyphenyl pyruvate + CO2 + Nicotinamide adenine dinucleotide phosphate reduced  (cytoplasm)
   Genes: TYR1 [YBR166C]

19. prephenate dehydratase (PPNDH), EC 4.2.1.51, 4.2.1.91
   H + Prephenate => CO2 + H2O + Phenylpyruvate  (cytoplasm)
   Genes: PHA2 [YNL316C]

20. 2 deoxy D arabino heptulosonate 7 phosphate synthetase mitochondrial (DDPAm), EC 2.5.1.54
   D Erythrose 4 phosphate + H2O + Phosphoenolpyruvate => 2 Dehydro 3 deoxy D arabino heptonate 7 phosphate + Phosphate  (mitochondrion)
   Genes: ARO3 [YDR035W]

21. diamine transaminase (DIAT), EC 2.3.1.57
   Acetyl_CoA + Spermine => N1_Acetylspermine + Coenzyme_A + H  (cytoplasm)

22. Spermidine acetyltransferase (SPMDAT1), EC 2.3.1.57
   Acetyl_CoA + Spermidine => N1_Acetylspermidine + Coenzyme_A + H  (cytoplasm)

23. tyrosine transaminase irreversible mitochondrial (TYRTAim), EC 2.6.1.1, 2.6.1.5, 2.6.1.57
   3 4 Hydroxyphenyl pyruvate + L_Glutamate => 2_Oxoglutarate + L_Tyrosine  (mitochondrion)
   Genes: AAT1 [YKL106W]

24. 3 hydroxyanthranilate 3 4 dioxygenase (3HAO), EC 1.13.11.6
   3_Hydroxyanthranilate + O2 => 2 Amino 3 carboxymuconate semialdehyde + H  (cytoplasm)
   Genes: BNA1 [YJR025C]

25. anthranilate phosphoribosyltransferase (ANPRT), EC 2.4.2.18
   Anthranilate + 5 Phospho alpha D ribose 1 diphosphate => Diphosphate + N 5 Phospho D ribosyl anthranilate  (cytoplasm)
   Genes: TRP4 [YDR354W]

26. phosphoribosylanthranilate isomerase irreversible (PRAIi), EC 5.3.1.24
   N 5 Phospho D ribosyl anthranilate => 1 2 Carboxyphenylamino 1 deoxy D ribulose 5 phosphate  (cytoplasm)
   Genes: TRP1 [YDR007W]

27. indole 3 glycerol phosphate synthase (IGPS), EC 4.1.1.48
   1 2 Carboxyphenylamino 1 deoxy D ribulose 5 phosphate + H => C 3 Indolyl glycerol 3 phosphate + CO2 + H2O  (cytoplasm)
   Genes: TRP3 [YKL211C]

28. tryptophan synthase indoleglycerol phosphate (TRPS1), EC 4.2.1.20
   C 3 Indolyl glycerol 3 phosphate + L_Serine => Glyceraldehyde 3 phosphate + H2O + L_Tryptophan  (cytoplasm)
   Genes: TRP5 [YGL026C]

29. L Tryptophanoxygen 2 3 oxidoreductase decyclizing (TRPO2), EC 1.13.11.11, 1.13.11.52
   O2 + L_Tryptophan => L_Formylkynurenine  (cytoplasm)
   Genes: BNA2 [YJR078W]

30. N Formyl L kynurenine amidohydrolase (FKYNH), EC 3.5.1.9
   L_Formylkynurenine + H2O => L_Kynurenine + Formate + H  (cytoplasm)
   Genes: BNA7 [YDR428C]

31. kynureninase (KYN), EC 3.7.1.3
   L_Kynurenine + H2O => L_Alanine + Anthranilate + H  (cytoplasm)
   Genes: BNA5 [YLR231C]

32. kynurenine 3 monooxygenase (KYN3OX), EC 1.14.13.9
   L_Kynurenine + H + Nicotinamide adenine dinucleotide phosphate reduced + O2 => H2O + 3 Hydroxy L kynurenine + NADP+  (cytoplasm)
   Genes: BNA4 [YBL098W]

33. 3 Hydroxy L kynurenine hydrolase (HKYNH), EC 3.7.1.3
   H2O + 3 Hydroxy L kynurenine => 3_Hydroxyanthranilate + L_Alanine  (cytoplasm)
   Genes: BNA5 [YLR231C]

Genes: BNA1, TRP4, CTT1, CTA1, ARO7, ARO2, ARO4, ARO3, ARO1, BNA7, BNA5, TRP3, PDC5, PDC1, PDC6, ARO10, BNA4, DIT2, NCP1, ARO9, ARO8, TYR1, PHA2, TRP1, BNA2, TRP5, DIT1, AAT2, AAT1